AGORA2 Blautia nov ERR2221410: Alanine and aspartate metabolism
Organism: Blautia nov ERR2221410
7 reactions and 8 genes.

1. Alanine Racemase, EC 5.1.1.1
   L-alanine ⇌ D-alanine  (cytosol)
   Genes: ERR2221410.contigs.RAST.CDS.2749

2. D-alanine--D-alanine ligase (EC 6.3.2.4)
   2 D-alanine + ATP → ADP + D-Alanyl-D-alanine + H+ + phosphate  (cytosol)

3. Argininosuccinate Synthase, EC 6.3.4.5
   L-aspartate + ATP + L-citrulline → AMP + N(omega)-(L-Arginino)succinate + H+ + Diphosphate  (cytosol)
   Genes: ERR2221410.contigs.RAST.CDS.1123

4. Argininosuccinate Lyase, EC 4.3.2.1
   N(omega)-(L-Arginino)succinate ⇌ L-arginine + Fumarate  (cytosol)
   Genes: ERR2221410.contigs.RAST.CDS.807

5. asparagine synthetase, EC 6.3.1.1
   L-aspartate + ATP + Ammonium → AMP + L-asparagine + H+ + Diphosphate  (cytosol)
   Genes: ERR2221410.contigs.RAST.CDS.1073

6. L-aspartase, EC 4.3.1.1
   L-aspartate → Fumarate + Ammonium  (cytosol)
   Genes: ERR2221410.contigs.RAST.CDS.561

7. Aspartate Transaminase, EC 2.6.1.1
   2-Oxoglutarate + L-aspartate ⇌ L-glutamate + Oxaloacetate  (cytosol)
   Genes: ERR2221410.contigs.RAST.CDS.1397 or ERR2221410.contigs.RAST.CDS.3314 or ERR2221410.contigs.RAST.CDS.2533